Nucleotide metabolism - Campylobacter showae
KEGG pathway csho01232
Organism: Campylobacter showae (Prokaryotes > Bacteria > Campylobacterota > Campylobacter)
Genes are placed on KEGG's reference pathway by orthology. The organism may not use every step.
Class: Pathway map

Deoxyribonucleotide biosynthesis, ADP/GDP/CDP/UDP => dATP/dGTP/dCTP/dUTP (module M00053, complete in this genome)
(1) ADP => dADP. dADP + Thioredoxin disulfide + H2O <=> Thioredoxin + ADP (R02017, EC 1.17.4.1). Catalysed by ribonucleoside-diphosphate reductase alpha chain: nrdA (CSHOW_0012); ribonucleoside-diphosphate reductase beta chain: nrdB (CSHOW_2027).
(2) dADP <=> dATP. ATP + dADP <=> ADP + dATP (R01137, EC 2.7.4.6). Catalysed by nucleoside-diphosphate kinase: ndk (CSHOW_0292).
(3) New starting compound: GDP => dGDP. dGDP + Thioredoxin disulfide + H2O <=> GDP + Thioredoxin (R02019, EC 1.17.4.1). Catalysed by ribonucleoside-diphosphate reductase alpha chain: nrdA; ribonucleoside-diphosphate reductase beta chain: nrdB.
(4) dGDP <=> dGTP. ATP + dGDP <=> ADP + dGTP (R01857, EC 2.7.4.6). Catalysed by nucleoside-diphosphate kinase: ndk.
(5) New starting compound: CDP => dCDP. dCDP + Thioredoxin disulfide + H2O <=> Thioredoxin + CDP (R02024, EC 1.17.4.1). Catalysed by ribonucleoside-diphosphate reductase alpha chain: nrdA; ribonucleoside-diphosphate reductase beta chain: nrdB.
(6) dCDP <=> dCTP. ATP + dCDP <=> ADP + dCTP (R02326, EC 2.7.4.6). Catalysed by nucleoside-diphosphate kinase: ndk.
(7) New starting compound: UDP <=> dUDP. dUDP + Thioredoxin disulfide + H2O <=> Thioredoxin + UDP (R02018, EC 1.17.4.1). Catalysed by ribonucleoside-diphosphate reductase alpha chain: nrdA; ribonucleoside-diphosphate reductase beta chain: nrdB.
(8) dUDP <=> dUTP. ATP + dUDP <=> ADP + dUTP (R02331, EC 2.7.4.6). Catalysed by nucleoside-diphosphate kinase: ndk.

Guanine ribonucleotide biosynthesis, IMP => GDP,GTP (module M00050, complete in this genome)
(1) IMP => Xanthosine 5'-phosphate. IMP + NAD+ + H2O <=> Xanthosine 5'-phosphate + NADH + H+ (R01130, EC 1.1.1.205). Catalysed by IMP dehydrogenase: guaB (CSHOW_0821).
(2) Xanthosine 5'-phosphate => GMP. ATP + Xanthosine 5'-phosphate + Ammonia <=> AMP + Diphosphate + GMP (R01230, EC 6.3.5.2). Catalysed by GMP synthase (glutamine-hydrolysing): guaA (CSHOW_0548). Alternatively: ATP + Xanthosine 5'-phosphate + L-Glutamine + H2O <=> AMP + Diphosphate + GMP + L-Glutamate (R01231, EC 6.3.5.2). Catalysed by GMP synthase (glutamine-hydrolysing): guaA.
(3) GMP <=> GDP. ATP + GMP <=> ADP + GDP (R00332, EC 2.7.4.8). Catalysed by guanylate kinase: gmk (CSHOW_1603).
(4) GDP <=> GTP. ATP + GDP <=> ADP + GTP (R00330, EC 2.7.4.6). Catalysed by nucleoside-diphosphate kinase: ndk.

Pyrimidine ribonucleotide biosynthesis, UMP => UDP/UTP,CDP/CTP (module M00052, complete in this genome)
(1) UMP <=> UDP. ATP + UMP <=> ADP + UDP (R00158, EC 2.7.4.22). Catalysed by uridylate kinase: pyrH (CSHOW_0622).
(2) UDP <=> UTP. ATP + UDP <=> ADP + UTP (R00156, EC 2.7.4.6). Catalysed by nucleoside-diphosphate kinase: ndk.
(3) UTP => CTP. ATP + UTP + Ammonia <=> ADP + Orthophosphate + CTP (R00571, EC 6.3.4.2). Catalysed by CTP synthase: pyrG (CSHOW_2039). Alternatively: ATP + UTP + L-Glutamine + H2O <=> ADP + Orthophosphate + CTP + L-Glutamate (R00573, EC 6.3.4.2). Catalysed by CTP synthase: pyrG.
(4) CTP <=> CDP. ATP + CDP <=> ADP + CTP (R00570, EC 2.7.4.6). Catalysed by nucleoside-diphosphate kinase: ndk.

Adenine ribonucleotide biosynthesis, IMP => ADP,ATP (module M00049, complete in this genome)
(1) IMP => N6-(1,2-Dicarboxyethyl)-AMP. GTP + IMP + L-Aspartate <=> GDP + Orthophosphate + N6-(1,2-Dicarboxyethyl)-AMP (R01135, EC 6.3.4.4). Catalysed by adenylosuccinate synthase: purA (CSHOW_1744).
(2) N6-(1,2-Dicarboxyethyl)-AMP => AMP. N6-(1,2-Dicarboxyethyl)-AMP <=> Fumarate + AMP (R01083, EC 4.3.2.2). Catalysed by adenylosuccinate lyase: purB (CSHOW_0013).
(3) AMP <=> ADP. ATP + AMP <=> 2 ADP (R00127, EC 2.7.4.3). Catalysed by adenylate kinase: adk (CSHOW_0632).
(4) ADP <=> ATP. ATP + NDP <=> ADP + Nucleoside triphosphate (R00331, EC 2.7.4.6). Catalysed by nucleoside-diphosphate kinase: ndk.

Pyrimidine deoxyribonucleotide biosynthesis, UDP => dTTP (module M00938, partly present)
(1) UDP <=> dUDP. Reaction R02018 (nrdA, nrdB), as in step 7 of module M00053.
(2) dUDP <=> dUTP. Reaction R02331 (ndk), as in step 8 of module M00053.
(3) dUTP => dUMP. Reaction R02100. No gene is listed for this step.
(4) dUMP => dTMP. 5,10-Methylenetetrahydrofolate + dUMP + NADPH + H+ <=> Tetrahydrofolate + dTMP + NADP+ (R06613, EC 2.1.1.148). Catalysed by thymidylate synthase (FAD): thyX (CSHOW_2053).
(5) dTMP => dTDP. ATP + dTMP <=> ADP + dTDP (R02094, EC 2.7.4.9). Catalysed by dTMP kinase: tmk (CSHOW_1009).
(6) dTDP <=> dTTP. ATP + dTDP <=> ADP + dTTP (R02093, EC 2.7.4.6). Catalysed by nucleoside-diphosphate kinase: ndk.

Adenine ribonucleotide degradation, AMP => Urate (module M00958, partly present)
(1) AMP => IMP. Reaction R00181. No gene is listed for this step.
(2) IMP => Inosine. IMP + H2O <=> Inosine + Orthophosphate (R01126, EC 3.1.3.5). Catalysed by 5'/3'-nucleotidase: surE (CSHOW_0249); 5'-nucleotidase / UDP-sugar diphosphatase: CSHOW_0192.
(3) From the substrate of step 1: AMP => Adenosine. AMP + H2O <=> Adenosine + Orthophosphate (R00183, EC 3.1.3.5). Catalysed by 5'/3'-nucleotidase: surE; 5'-nucleotidase / UDP-sugar diphosphatase: CSHOW_0192.
(4) Adenosine => Inosine. Adenosine + H2O <=> Inosine + Ammonia (R01560, EC 3.5.4.4). Catalysed by purine-nucleoside/S-methyl-5'-thioadenosine phosphorylase / adenosine deaminase: CSHOW_1613.
(5) Inosine <=> Hypoxanthine. Inosine + Orthophosphate <=> Hypoxanthine + alpha-D-Ribose 1-phosphate (R01863, EC 2.4.2.1). Catalysed by purine-nucleoside/S-methyl-5'-thioadenosine phosphorylase / adenosine deaminase: CSHOW_1613.
(6) Hypoxanthine => Xanthine. Reaction R01768 or R01769. No gene is listed for this step.
(7) Xanthine => Urate. Reaction R02103 or R02107. No gene is listed for this step.

Guanine ribonucleotide degradation, GMP => Urate (module M00959, partly present)
(1) GMP => Guanosine. GMP + H2O <=> Guanosine + Orthophosphate (R01227, EC 3.1.3.5). Catalysed by 5'/3'-nucleotidase: surE; 5'-nucleotidase / UDP-sugar diphosphatase: CSHOW_0192.
(2) Guanosine <=> Guanine. Guanosine + Orthophosphate <=> Guanine + alpha-D-Ribose 1-phosphate (R02147, EC 2.4.2.1). Catalysed by purine-nucleoside/S-methyl-5'-thioadenosine phosphorylase / adenosine deaminase: CSHOW_1613.
(3) Guanine => Xanthine. Reaction R01676. No gene is listed for this step.
(4) Xanthine => Urate. Reaction R02103 or R02107. No gene is listed for this step.

Further reactions
- Adenine <=> AMP. AMP + Diphosphate <=> Adenine + 5-Phospho-alpha-D-ribose 1-diphosphate (R00190, EC 2.4.2.7). Catalysed by adenine phosphoribosyltransferase: apt (CSHOW_0669).
- dGMP => Deoxyguanosine. dGMP + H2O <=> Deoxyguanosine + Orthophosphate (R01968, EC 3.1.3.5). Catalysed by 5'/3'-nucleotidase: surE; 5'-nucleotidase / UDP-sugar diphosphatase: CSHOW_0192.
- Guanine => GMP. GMP + Diphosphate <=> Guanine + 5-Phospho-alpha-D-ribose 1-diphosphate (R01229, EC 2.4.2.22). Catalysed by xanthine phosphoribosyltransferase: CSHOW_1376.
- dGMP <=> dGDP. ATP + dGMP <=> ADP + dGDP (R02090, EC 2.7.4.8). Catalysed by guanylate kinase: gmk.
- Uracil => UMP. UMP + Diphosphate <=> Uracil + 5-Phospho-alpha-D-ribose 1-diphosphate (R00966, EC 2.4.2.9). Catalysed by uracil phosphoribosyltransferase: upp (CSHOW_1815).
- UMP => Uridine. UMP + H2O <=> Uridine + Orthophosphate (R00963, EC 3.1.3.5). Catalysed by 5'/3'-nucleotidase: surE; 5'-nucleotidase / UDP-sugar diphosphatase: CSHOW_0192.
- CMP => Cytidine. CMP + H2O <=> Cytidine + Orthophosphate (R00511, EC 3.1.3.5). Catalysed by 5'/3'-nucleotidase: surE; 5'-nucleotidase / UDP-sugar diphosphatase: CSHOW_0192.
- CMP <=> CDP. ATP + CMP <=> ADP + CDP (R00512, EC 2.7.4.25). Catalysed by CMP/dCMP kinase: CSHOW_1464.
- dUMP => dUDP. ATP + dUMP <=> ADP + dUDP (R02098, EC 2.7.4.9). Catalysed by dTMP kinase: tmk.
- dUMP => Deoxyuridine. dUMP + H2O <=> Deoxyuridine + Orthophosphate (R02102, EC 3.1.3.5). Catalysed by 5'/3'-nucleotidase: surE; 5'-nucleotidase / UDP-sugar diphosphatase: CSHOW_0192.
- dCMP => Deoxycytidine. dCMP + H2O <=> Deoxycytidine + Orthophosphate (R01664, EC 3.1.3.5). Catalysed by 5'/3'-nucleotidase: surE; 5'-nucleotidase / UDP-sugar diphosphatase: CSHOW_0192.
- dCMP <=> dCDP. ATP + dCMP <=> ADP + dCDP (R01665, EC 2.7.4.25). Catalysed by CMP/dCMP kinase: CSHOW_1464.
- dCTP => dUTP. dCTP + H2O <=> dUTP + Ammonia (R02325, EC 3.5.4.13). Catalysed by dCTP deaminase: dcd (CSHOW_1830).
- dTMP => Thymidine. dTMP + H2O <=> Thymidine + Orthophosphate (R01569, EC 3.1.3.5). Catalysed by 5'/3'-nucleotidase: surE; 5'-nucleotidase / UDP-sugar diphosphatase: CSHOW_0192.
- dTTP => dTMP. dTTP + H2O <=> dTMP + Diphosphate (R11323, EC 3.6.1.-). Catalysed by nucleoside triphosphate pyrophosphatase: maf (CSHOW_0729).
- Adenosine <=> Adenine. Adenosine + Orthophosphate <=> Adenine + alpha-D-Ribose 1-phosphate (R01561, EC 2.4.2.1). Catalysed by purine-nucleoside/S-methyl-5'-thioadenosine phosphorylase / adenosine deaminase: CSHOW_1613.
- Xanthine => Xanthosine 5'-phosphate. Xanthosine 5'-phosphate + Diphosphate <=> Xanthine + 5-Phospho-alpha-D-ribose 1-diphosphate (R02142, EC 2.4.2.22). Catalysed by xanthine phosphoribosyltransferase: CSHOW_1376.
- Xanthosine 5'-phosphate => Xanthosine. Xanthosine 5'-phosphate + H2O <=> Xanthosine + Orthophosphate (R02719, EC 3.1.3.5). Catalysed by 5'/3'-nucleotidase: surE; 5'-nucleotidase / UDP-sugar diphosphatase: CSHOW_0192.
- ATP => dATP. ATP + Formate <=> dATP + CO2 + H2O (R11634, EC 1.1.98.6). Catalysed by ribonucleoside-triphosphate reductase (formate): nrdD2 (CSHOW_1921).
- GTP => dGTP. GTP + Formate <=> dGTP + CO2 + H2O (R11633, EC 1.1.98.6). Catalysed by ribonucleoside-triphosphate reductase (formate): nrdD2.
- UTP => UMP. UTP + H2O <=> UMP + Diphosphate (R00662, EC 3.6.1.-). Catalysed by nucleoside triphosphate pyrophosphatase: maf.
- UTP => dUTP. UTP + Formate <=> dUTP + CO2 + H2O (R11635, EC 1.1.98.6). Catalysed by ribonucleoside-triphosphate reductase (formate): nrdD2.
- CTP => CMP. CTP + H2O <=> CMP + Diphosphate (R00515, EC 3.6.1.-). Catalysed by nucleoside triphosphate pyrophosphatase: maf.
- CTP => dCTP. CTP + Formate <=> dCTP + CO2 + H2O (R11636, EC 1.1.98.6). Catalysed by ribonucleoside-triphosphate reductase (formate): nrdD2.
- XTP => Xanthosine 5'-phosphate. XTP + H2O <=> Xanthosine 5'-phosphate + Diphosphate (R02720, EC 3.6.1.66). Catalysed by XTP/dITP diphosphohydrolase: CSHOW_1771.
- dIDP <=> dITP. ATP + dIDP <=> ADP + dITP (R03530, EC 2.7.4.6). Catalysed by nucleoside-diphosphate kinase: ndk.
- dITP => 2'-Deoxyinosine 5'-phosphate. dITP + H2O <=> 2'-Deoxyinosine 5'-phosphate + Diphosphate (R03531, EC 3.6.1.66). Catalysed by XTP/dITP diphosphohydrolase: CSHOW_1771.
- 2'-Deoxyinosine 5'-phosphate => Deoxyinosine. 2'-Deoxyinosine 5'-phosphate + H2O <=> Deoxyinosine + Orthophosphate (R12958, EC 3.1.3.5). Catalysed by 5'/3'-nucleotidase: surE; 5'-nucleotidase / UDP-sugar diphosphatase: CSHOW_0192.
- IDP <=> ITP. ATP + IDP <=> ADP + ITP (R00722, EC 2.7.4.6). Catalysed by nucleoside-diphosphate kinase: ndk.
- dAMP <=> dADP. ATP + dAMP <=> ADP + dADP (R01547, EC 2.7.4.3). Catalysed by adenylate kinase: adk.
- dAMP => Deoxyadenosine. dAMP + H2O <=> Deoxyadenosine + Orthophosphate (R02088, EC 3.1.3.5). Catalysed by 5'/3'-nucleotidase: surE; 5'-nucleotidase / UDP-sugar diphosphatase: CSHOW_0192.

Modules complete in this genome
- Adenine ribonucleotide biosynthesis, IMP => ADP,ATP (M00049)
- Guanine ribonucleotide biosynthesis, IMP => GDP,GTP (M00050)
- Pyrimidine ribonucleotide biosynthesis, UMP => UDP/UTP,CDP/CTP (M00052)
- Deoxyribonucleotide biosynthesis, ADP/GDP/CDP/UDP => dATP/dGTP/dCTP/dUTP (M00053)
